One subsystem of Path2Models BMID000000140909, a genome-scale metabolic model of Pseudomonas aeruginosa (strain ATCC 15692 / PAO1 / 1C / PRS 101 / LMG 12228): 29 reactions and 59 genes.
The model assigns no subsystems; reactions are grouped by the KEGG pathway of their KEGG reaction, so a group may be only a fragment of its pathway. Arrows are two-way because the pipeline did not curate directions.

- H2O + L-glutamine zwitterion + 5-phosphoribosyl diphosphate <=> diphosphate(3-) + 5-phosphonato-D-ribosylaminium(1-) + L-glutamate in the intracellular. 5-phosphoribosylamine:diphosphate phospho-alpha-D-ribosyltransferase (glutamate-amidating) (EC 2.4.2.14), encoded by purF [PA3108] or MetaCyc_GCXG_3337_MONOMER.
- H2O + 2 ATP + L-glutamine zwitterion + bicarbonate <=> 2 H(+) + carbamoyl phosphate(2-) + 2 ADP + L-glutamate + phosphate in the intracellular. hydrogen-carbonate:L-glutamine amido-ligase (ADP-forming, carbamate-phosphorylating) (EC 6.3.5.5), encoded by carB [PA4756] or carA [PA4758] or MetaCyc_GCXG_5032_MONOMER.
- H(+) + N-carbamoyl-L-aspartate(2-) + phosphate <=> carbamoyl phosphate(2-) + L-aspartate(1-) in the intracellular. carbamoyl-phosphate:L-aspartate carbamoyltransferase (EC 2.1.3.2), encoded by pyrB [PA0402] or MetaCyc_GCXG_583_MONOMER.
- H(+) + IMP(2-) + L-aspartate(1-) + GTP <=> 2 H(+) + GDP(2-) + N(6)-(1,2-dicarboxylatoethyl)-AMP(4-) + phosphate in the intracellular. IMP:L-aspartate ligase (GDP-forming) (EC 6.3.4.4), encoded by purA [PA4938] or MetaCyc_GCXG_5218_MONOMER.
- AMP + fumarate(2-) <=> N(6)-(1,2-dicarboxylatoethyl)-AMP(4-) in the intracellular. N6-(1,2-dicarboxyethyl)AMP AMP-lyase (fumarate-forming) (EC 4.3.2.2), encoded by purB [PA2629] or PA3516 or PA3517 or MetaCyc_GCXG_2845_MONOMER or MetaCyc_GCXG_3756_MONOMER or MetaCyc_GCXG_3757_MONOMER.
- H2O + ATP + L-glutamine zwitterion + L-aspartate(1-) <=> H(+) + diphosphate(3-) + AMP + L-asparagine zwitterion + L-glutamate in the intracellular. L-aspartate:L-glutamine amido-ligase (AMP-forming) (EC 6.3.5.4), encoded by phzH [PA0051] or PA2084 or PA3459 or ansB [PA1337] or ansA [PA2253] or PA0440 or gltD [PA5035] or gltB [PA5036] or MetaCyc_GCXG_2297_MONOMER.
- NH4(+) + L-aspartate(1-) <=> L-asparagine zwitterion + H2O in the intracellular. L-Asparagine amidohydrolase (EC 3.5.1.1, 3.5.1.38, 3.5.5.4), encoded by ansA [PA2253] or ansB [PA1337] or phzH [PA0051] or PA2084 or PA3459 or MetaCyc_GCXG_2466_MONOMER.
- H(+) + diphosphate(3-) + AMP + L-asparagine zwitterion <=> NH4(+) + ATP + L-aspartate(1-) in the intracellular. L-aspartate:ammonia ligase (AMP-forming) (EC 6.3.1.1, 6.3.5.4), encoded by phzH [PA0051] or ansB [PA1337] or PA2084 or ansA [PA2253] or PA3459 or MetaCyc_GCXG_2297_MONOMER.
- H2O + dioxygen + L-aspartate(1-) <=> NH4(+) + hydrogen peroxide + oxaloacetate in the intracellular. L-Aspartic acid:oxygen oxidoreductase (deaminating) (EC 1.4.3.15, 1.4.3.16, 1.4.3.2), encoded by nadB [PA0761].
- NH4(+) + fumarate(2-) <=> L-aspartate(1-) in the intracellular. L-Aspartate ammonia-lyase (EC 3.5.1.38, 4.3.1.1), encoded by aspA [PA5429] or ansB [PA1337] or MetaCyc_GCXG_5719_MONOMER.
- H(+) + diphosphate(3-) + AMP + (N(omega)-L-arginino)succinate(1-) <=> L-citrulline zwitterion + ATP + L-aspartate(1-) in the intracellular. L-Citrulline:L-aspartate ligase (AMP-forming) (EC 6.3.4.5), encoded by argG [PA3525] or MetaCyc_GCXG_3765_MONOMER.
- pyruvate + L-aspartate(1-) <=> L-alanine zwitterion + oxaloacetate in the intracellular. L-alanine:oxaloacetate aminotransferase (EC 2.6.1.12), encoded by PA2828.
- pyruvate + L-glutamate <=> 2-oxoglutarate + L-alanine zwitterion in the intracellular. L-Alanine:2-oxoglutarate aminotransferase (EC 2.6.1.2), encoded by PA2828.
- H(+) + 2-oxoglutarate + L-glutamine zwitterion + NADPH <=> NADP(+) + 2 L-glutamate in the intracellular. L-Glutamate:NADP+ oxidoreductase (transaminating) (EC 1.4.1.13), encoded by PA0440 or gltD [PA5035] or gltB [PA5036] or gdhB [PA3068] or gdhA [PA4588] or phzH [PA0051] or PA2084 or PA3459.
- H(+) + NADH(2-) + 2-oxoglutarate + L-glutamine zwitterion <=> NAD(+) + 2 L-glutamate in the intracellular. L-glutamate:NAD+ oxidoreductase (transaminating) (EC 1.4.1.14), encoded by PA0440 or gltD [PA5035] or gltB [PA5036] or gdhB [PA3068] or gdhA [PA4588] or phzH [PA0051] or PA2084 or PA3459.
- H2O + NAD(+) + L-glutamate <=> H(+) + NADH(2-) + NH4(+) + 2-oxoglutarate in the intracellular. L-glutamate:NAD+ oxidoreductase (deaminating) (EC 1.4.1.2, 1.4.1.3, 1.4.1.4), encoded by gdhB [PA3068] or gdhA [PA4588] or PA0440 or gltD [PA5035] or gltB [PA5036] or MetaCyc_GCXG_3294_MONOMER.
- H2O + NADP(+) + L-glutamate <=> H(+) + NH4(+) + 2-oxoglutarate + NADPH in the intracellular. L-Glutamate:NADP+ oxidoreductase (deaminating) (EC 1.4.1.13, 1.4.1.2, 1.4.1.3, 1.4.1.4), encoded by gdhA [PA4588] or PA0440 or gdhB [PA3068] or gltD [PA5035] or gltB [PA5036].
- oxaloacetate + L-glutamate <=> 2-oxoglutarate + L-aspartate(1-) in the intracellular. L-Aspartate:2-oxoglutarate aminotransferase (EC 2.6.1.1), encoded by PA2828.
- 4-oxobutanoate + L-glutamate <=> 4-aminobutanoate + 2-oxoglutarate in the intracellular. 4-aminobutanoate:2-oxoglutarate aminotransferase (EC 2.6.1.19), encoded by MetaCyc_GCXG_447_MONOMER.
- H(+) + L-glutamine zwitterion + ADP + phosphate <=> NH4(+) + ATP + L-glutamate in the intracellular. L-Glutamate:ammonia ligase (ADP-forming) (EC 6.3.1.2), encoded by spuI [PA0296] or spuB [PA0298] or PA1566 or PA2040 or PA3356 or glnA [PA5119] or PA5508 or PA5522 or ansB [PA1337] or PA1638 or MetaCyc_GCXG_477_MONOMER or MetaCyc_GCXG_479_MONOMER or MetaCyc_GCXG_2253_MONOMER or MetaCyc_GCXG_5399_MONOMER or MetaCyc_GCXG_5799_MONOMER or MetaCyc_GCXG_5813_MONOMER.
- H2O + L-glutamine zwitterion <=> NH4(+) + L-glutamate in the intracellular. L-Glutamine amidohydrolase (EC 1.4.1.13, 1.4.7.1, 3.5.1.2, 3.5.1.38, 4.3.3.6, 6.3.5.4, 6.3.5.5), encoded by PA1638 or ansB [PA1337] or spuI [PA0296] or spuB [PA0298] or PA1566 or PA2040 or PA3356 or glnA [PA5119] or PA5508 or PA5522 or MetaCyc_GCXG_1845_MONOMER.
- 2 H2O + (S)-1-pyrroline-5-carboxylate + NAD(+) <=> H(+) + NADH(2-) + L-glutamate in the intracellular. (S)-1-pyrroline-5-carboxylate:NAD+ oxidoreductase (EC 1.5.1.-, 1.5.1.12), encoded by putA [PA0782].
- 2 H2O + (S)-1-pyrroline-5-carboxylate + NADP(+) <=> H(+) + NADPH + L-glutamate in the intracellular. (S)-1-pyrroline-5-carboxylate:NADP+ oxidoreductase (EC 1.5.1.12), encoded by putA [PA0782].
- L-glutamine zwitterion + beta-D-fructofuranose 6-phosphate(2-) <=> 2-ammonio-2-deoxy-D-glucopyranose 6-phosphate(1-) + L-glutamate in the intracellular. L-glutamine:D-fructose-6-phosphate isomerase (deaminating) (EC 2.6.1.16), encoded by glmS [PA5549] or PA1125 or PA1197 or MetaCyc_GCXG_5840_MONOMER.
- H2O + L-alanine zwitterion + NAD(+) <=> H(+) + NADH(2-) + NH4(+) + pyruvate in the intracellular. L-Alanine:NAD+ oxidoreductase (deaminating) (EC 1.4.1.1), encoded by PA2828.
- 3 H(+) + carbamoyl phosphate(2-) + 2 ADP + phosphate <=> CO(2) + NH4(+) + H2O + 2 ATP in the intracellular. Carbon-dioxide:ammonia ligase (ADP-forming,carbamate-phosphorylating) (EC 6.3.4.16), encoded by arcC [PA5173].
- pyruvate + glycine <=> L-alanine zwitterion + glyoxylate in the intracellular. L-Alanine:glyoxylate aminotransferase (EC 2.6.1.44), encoded by PA2828.
- 2 H(+) + succinate(2-) + NADPH <=> 4-oxobutanoate + H2O + NADP(+) in the intracellular. Succinate-semialdehyde:NADP+ oxidoreductase (EC 1.2.1.16, 1.2.1.79), no gene assigned.
- L-argininium(1+) + fumarate(2-) <=> (N(omega)-L-arginino)succinate(1-) in the intracellular. 2-(Nomega-L-arginino)succinate arginine-lyase (fumarate-forming) (EC 4.3.2.1), encoded by argH [PA5263] or MetaCyc_GCXG_5547_MONOMER.

Subsystem: Alanine, aspartate and glutamate metabolism